Carbohydrate Metabolism in an organism or community that the file does not name
Subsystem of SRR9274610.asm1 (Gibbons-Lab/2021_microbiome_course_data), a genome-scale metabolic model of an organism or community that the file does not name. It holds 8 reactions and 5 genes.
The model file names no subsystems; reactions are grouped by the subsystem or pathway that their identifiers have in BiGG, VMH, KEGG or MetaCyc, so a group may be only a fragment of its pathway.

1. Acetate CoA ligase AMP-forming
   Acetate + ATP => Acetyl adenylate + Diphosphate  (cytosol)
   Genes: k141_122_42

2. Acetyl adenylate CoA ligase AMP-forming
   Acetyl adenylate + Coenzyme A <=> Acetyl-CoA + AMP  (cytosol)
   Genes: k141_122_42

3. Alpha-D-Glucose 1-epimerase
   D-Glucose <=> Beta-D-Glucose  (cytosol)

4. ATP D-glucose 6-phosphotransferase
   ATP + Beta-D-Glucose => ADP + Beta D glucose 6 phosphate + H+  (cytosol)
   Genes: k141_79_10

5. Gluconokinase
   ATP + D-Gluconate => 6-Phospho-D-gluconate + ADP + H+  (cytosol)
   Genes: k141_177_20

6. Aldose 1-epimerase, EC 5.1.3.3
   Alpha D-glucose <=> D-Glucose  (cytosol)
   Genes: k141_104_335

7. Hexokinase (D-glucose:ATP)
   ATP + D-Glucose => ADP + D-Glucose 6-phosphate + H+  (cytosol)
   Genes: k141_79_10

8. Ribokinase reversible
   ATP + D-Ribose => ADP + Alpha-D-Ribose 5-phosphate + H+  (cytosol)
   Genes: k141_44_37